One subsystem of Path2Models BMID000000142667, a genome-scale metabolic model of Belliella baltica (strain DSM 15883 / CIP 108006 / LMG 21964 / BA134): 9 reactions and 5 genes.
The model assigns no subsystems; reactions are grouped by the KEGG pathway of their KEGG reaction, so a group may be only a fragment of its pathway. Arrows are two-way because the pipeline did not curate directions.

reaction | equation | compartment | EC | gene rule | PMID
ATP:FMN adenylyltransferase | H(+) + ATP + flavin mononucleotide <-> diphosphate(3-) + FAD | intracellular | 2.7.7.2 | Belba_3568 | -
GTP 7,8-8,9-dihydrolase (diphosphate-forming) | 3 H2O + GTP <-> 2 H(+) + diphosphate(3-) + formate + 2,5-diamino-4-hydroxy-6-(5-phosphonatoribosylamino)pyrimidine(3-) | intracellular | 3.5.4.25 | Belba_3354 | -
2,5-Diamino-6-hydroxy-4-(5-phosphoribosylamino)-pyrimidine 2-aminohydrolase | H(+) + H2O + 2,5-diamino-4-hydroxy-6-(5-phosphonatoribosylamino)pyrimidine(3-) <-> NH4(+) + 5-amino-6-(5-phospho-D-ribosylamino)uracil | intracellular | 3.5.4.26 | Belba_0626 | -
5-amino-6-(5-phosphoribitylamino)uracil:NADP+ 1'-oxidoreductase | H(+) + 5-amino-6-(5-phospho-D-ribosylamino)uracil + NADPH <-> 5-amino-6-(5-phospho-D-ribitylamino)uracil + NADP(+) | intracellular | 1.1.1.193 | Belba_0626 | -
D-ribulose 5-phosphate formate-lyase (L-3,4-dihydroxybutan-2-one 4-phosphate-forming) | H(+) + 1-deoxy-L-glycero-tetrulose 4-phosphate + formate <-> D-ribulose 5-phosphate(2-) | intracellular | 4.1.99.12 | Belba_3354 | -
ATP:riboflavin 5'-phosphotransferase | H(+) + flavin mononucleotide + ADP <-> riboflavin + ATP | intracellular | 2.7.1.26 | Belba_3568 | -
6,7-Dimethyl-8-(1-D-ribityl)lumazine:6,7-dimethyl-8-(1-D-ribityl)lumazine 2,3-butanediyltransferase | H(+) + riboflavin + 5-amino-6-(D-ribitylamino)uracil <-> H(+) + 2 6,7-dimethyl-8-(1-D-ribityl)lumazine | intracellular | 2.5.1.9 | Belba_2648 | -
5-amino-6-(D-ribitylamino)uracil butanedionetransferase | H(+) + 6,7-dimethyl-8-(1-D-ribityl)lumazine + 2 H2O + phosphate <-> H(+) + 1-deoxy-L-glycero-tetrulose 4-phosphate + 5-amino-6-(D-ribitylamino)uracil | intracellular | 2.5.1.78, 2.5.1.9 | Belba_1152 | -
CTP:riboflavin 5'-phosphotransferase | H(+) + CDP + flavin mononucleotide <-> riboflavin + CTP(3-) | intracellular | 2.7.1.161 | Belba_3568 | -

Subsystem: Riboflavin metabolism